# Metabolic pathways - Massilia endophytica (part 6 of 8)
KEGG pathway meny01100
Organism: Massilia endophytica (Prokaryotes > Bacteria > Betaproteobacteria > Massilia)
Derived from the reference map by orthology, which does not show that the pathway is active here.

Further reactions:
- Hydrogen sulfide <=> Sulfur. Hydrogen sulfide + 2 Ferricytochrome c <=> Sulfur + 2 Ferrocytochrome c + 2 H+ (R09499, EC 1.8.2.3). Catalysed by sulfide dehydrogenase [flavocytochrome c] flavoprotein chain: LSQ66_23190; cytochrome subunit of sulfide dehydrogenase: LSQ66_23185.
- 2-Oxoadipate <=> Glutaryl-CoA. 2-Oxoadipate + CoA + NAD+ <=> Glutaryl-CoA + CO2 + NADH + H+ (R01933, EC 1.2.1.-). Catalysed by dihydrolipoyl dehydrogenase: lpdA, LSQ66_22760; 2-oxoglutarate dehydrogenase E2 component (dihydrolipoamide succinyltransferase): odhB.
- Malonyl-[acyl-carrier protein] + Hexadecanoyl-[acp] <=> 3-Oxostearoyl-[acp]. Hexadecanoyl-[acp] + Malonyl-[acyl-carrier protein] <=> 3-Oxostearoyl-[acp] + Acyl-carrier protein + CO2 (R07762, EC 2.3.1.179). Catalysed by 3-oxoacyl-[acyl-carrier-protein] synthase II: fabF.
- 3-Oxostearoyl-[acp] <=> (3R)-3-Hydroxyoctadecanoyl-[acyl-carrier protein]. 3-Oxostearoyl-[acp] + NADPH + H+ <=> (3R)-3-Hydroxyoctadecanoyl-[acyl-carrier protein] + NADP+ (R07763, EC 1.1.1.100). Catalysed by 3-oxoacyl-[acyl-carrier protein] reductase: LSQ66_03700, LSQ66_04470, LSQ66_06730, fabG.
- (3R)-3-Hydroxyoctadecanoyl-[acyl-carrier protein] <=> (2E)-Octadecenoyl-[acp]. (3R)-3-Hydroxyoctadecanoyl-[acyl-carrier protein] <=> (2E)-Octadecenoyl-[acp] + H2O (R07764, EC 2.3.1.-, 4.2.1.-). Catalysed by 3-hydroxyacyl-[acyl-carrier-protein] dehydratase: fabZ.
- (2E)-Octadecenoyl-[acp] <=> Octadecanoyl-[acyl-carrier protein]. (2E)-Octadecenoyl-[acp] + NADH + H+ <=> Octadecanoyl-[acyl-carrier protein] + NAD+ (R07765, EC 1.3.1.9). Catalysed by enoyl-[acyl-carrier protein] reductase I: fabI.
- Retinol <=> Retinal. Retinol + NAD+ <=> Retinal + NADH + H+ (R02124, EC 1.1.1.1). Catalysed by S-(hydroxymethyl)glutathione dehydrogenase / alcohol dehydrogenase: LSQ66_01060, LSQ66_23015.
- CoA <=> Acyl-carrier protein. CoA + Apo-[acyl-carrier protein] <=> Adenosine 3',5'-bisphosphate + Acyl-carrier protein (R01625, EC 2.7.8.7). Catalysed by holo-[acyl-carrier protein] synthase: acpS (LSQ66_12260); enterobactin synthetase component D / holo-[acyl-carrier protein] synthase: LSQ66_09270.
- Acyl-carrier protein <=> Pantetheine 4'-phosphate. Acyl-carrier protein + H2O <=> Pantetheine 4'-phosphate + Apo-[acyl-carrier protein] (R01623, EC 3.1.4.14). Catalysed by acyl carrier protein phosphodiesterase: LSQ66_21865.
- Acetoacetyl-CoA <=> Acetoacetate. Succinyl-CoA + Acetoacetate <=> Succinate + Acetoacetyl-CoA (R00410, EC 2.8.3.5). Catalysed by 3-oxoacid CoA-transferase subunit A: LSQ66_10925; 3-oxoacid CoA-transferase subunit B: LSQ66_10920.
- Acetoacetyl-CoA <=> (S)-3-Hydroxybutanoyl-CoA. (S)-3-Hydroxybutanoyl-CoA + NADP+ <=> Acetoacetyl-CoA + NADPH + H+ (R01976, EC 1.1.1.157). Catalysed by 3-hydroxybutyryl-CoA dehydrogenase: paaC.
- (S)-3-Hydroxybutanoyl-CoA <=> (R)-3-Hydroxybutanoyl-CoA (R03276, EC 5.1.2.3). Catalysed by 3-hydroxyacyl-CoA dehydrogenase / enoyl-CoA hydratase / 3-hydroxybutyryl-CoA epimerase: LSQ66_02045.
- (R)-3-Hydroxybutanoyl-CoA <=> Poly-beta-hydroxybutyrate. n (R)-3-Hydroxybutanoyl-CoA <=> Poly-beta-hydroxybutyrate + n CoA (R04254, EC 2.3.1.304). Catalysed by poly[(R)-3-hydroxyalkanoate] polymerase subunit PhaC: phaC (LSQ66_07960).
- Poly-beta-hydroxybutyrate <=> (R)-3-((R)-3-Hydroxybutanoyloxy)butanoate. Poly-beta-hydroxybutyrate + H2O <=> Poly[(R)-3-hydroxybutanoate]x + (R)-3-((R)-3-Hydroxybutanoyloxy)butanoate (R05118, EC 3.1.1.75). Catalysed by poly(3-hydroxybutyrate) depolymerase: phaZ (LSQ66_02255).
- (R)-3-((R)-3-Hydroxybutanoyloxy)butanoate <=> (R)-3-Hydroxybutanoate. (R)-3-((R)-3-Hydroxybutanoyloxy)butanoate + H2O <=> 2 (R)-3-Hydroxybutanoate (R00048, EC 3.1.1.22). Catalysed by hydroxybutyrate-dimer hydrolase: LSQ66_21740.
- 3-Oxopropanoate <=> beta-Alanine. L-Alanine + 3-Oxopropanoate <=> Pyruvate + beta-Alanine (R00907, EC 2.6.1.18). Catalysed by beta-alanine--pyruvate transaminase: LSQ66_01980.
- Propanoyl-CoA <=> 2-Methylacetoacetyl-CoA. Propanoyl-CoA + Acetyl-CoA <=> CoA + 2-Methylacetoacetyl-CoA (R00927, EC 2.3.1.16). Catalysed by acetyl-CoA acyltransferase: LSQ66_09255, LSQ66_24280.
- Propanoyl-CoA <=> Enzyme N6-(S-propyldihydrolipoyl)lysine. Propanoyl-CoA + Enzyme N6-(dihydrolipoyl)lysine <=> CoA + Enzyme N6-(S-propyldihydrolipoyl)lysine (R10998, EC 2.3.1.168). Catalysed by 2-oxoisovalerate dehydrogenase E2 component (dihydrolipoyl transacylase): LSQ66_10145.
- 2,5-Dichloro-4-oxohex-2-enedioate <=> 2,5-Dichloro-carboxymethylenebut-2-en-4-olide. 2,5-Dichloro-carboxymethylenebut-2-en-4-olide + H2O <=> 2,5-Dichloro-4-oxohex-2-enedioate (R06835, EC 3.1.1.45). Catalysed by carboxymethylenebutenolidase: LSQ66_01105, LSQ66_24545.
- L-Glutamate <=> L-Glutamine. L-Glutamine + H2O <=> L-Glutamate + Ammonia (R00256, EC 6.3.5.5). Catalysed by carbamoyl-phosphate synthase large subunit: carB; carbamoyl-phosphate synthase small subunit: carA.
- L-Glutamate <=> D-Glutamate (R00260, EC 5.1.1.3). Catalysed by glutamate racemase: murI (LSQ66_02675).
- 2-Oxoglutarate <=> L-Glutamate. 2 L-Glutamate + NADP+ <=> L-Glutamine + 2-Oxoglutarate + NADPH + H+ (R00114, EC 1.4.1.13). Catalysed by glutamate synthase (NADPH) large chain: LSQ66_22570; glutamate synthase (NADPH) small chain: LSQ66_22575.
- L-Glutamate <=> (S)-1-Pyrroline-5-carboxylate. (S)-1-Pyrroline-5-carboxylate + NAD+ + 2 H2O <=> L-Glutamate + NADH + H+ (R00707, EC 1.2.1.88). Catalysed by RHH-type transcriptional regulator, proline utilization regulon repressor / proline dehydrogenase / delta 1-pyrroline-5-carboxylate dehydrogenase: putA.
- 2-Oxoglutarate <=> L-Glutamate. L-Glutamate + NAD+ + H2O <=> 2-Oxoglutarate + Ammonia + NADH + H+ (R00243, EC 1.4.1.2, 1.4.1.3). Catalysed by glutamate dehydrogenase (NAD(P)+): LSQ66_06095; glutamate dehydrogenase: LSQ66_19885.
- Glyoxylate <=> Glycolate. Glycolate + NADP+ <=> Glyoxylate + NADPH + H+ (R00465, EC 1.1.1.79). Catalysed by glyoxylate/hydroxypyruvate reductase: LSQ66_22320.
- (4R)-4-Hydroxy-2-oxoglutarate <=> L-erythro-4-Hydroxyglutamate. L-erythro-4-Hydroxyglutamate + 2-Oxoglutarate <=> (4R)-4-Hydroxy-2-oxoglutarate + L-Glutamate (R05052, EC 2.6.1.1). Catalysed by aspartate aminotransferase: LSQ66_06970.
- L-erythro-4-Hydroxyglutamate <=> L-1-Pyrroline-3-hydroxy-5-carboxylate. L-1-Pyrroline-3-hydroxy-5-carboxylate + NAD+ + 2 H2O <=> L-erythro-4-Hydroxyglutamate + NADH + H+ (R04444, EC 1.2.1.88). Catalysed by RHH-type transcriptional regulator, proline utilization regulon repressor / proline dehydrogenase / delta 1-pyrroline-5-carboxylate dehydrogenase: putA.
- L-erythro-4-Hydroxyglutamate <=> L-1-Pyrroline-3-hydroxy-5-carboxylate. L-1-Pyrroline-3-hydroxy-5-carboxylate + NADP+ + 2 H2O <=> L-erythro-4-Hydroxyglutamate + NADPH + H+ (R04445, EC 1.2.1.88). Catalysed by RHH-type transcriptional regulator, proline utilization regulon repressor / proline dehydrogenase / delta 1-pyrroline-5-carboxylate dehydrogenase: putA.
- L-erythro-4-Hydroxyglutamate <=> L-4-Hydroxyglutamate semialdehyde. L-erythro-4-Hydroxyglutamate + NADH + H+ <=> L-4-Hydroxyglutamate semialdehyde + NAD+ + H2O (R05051, EC 1.2.1.88). Catalysed by RHH-type transcriptional regulator, proline utilization regulon repressor / proline dehydrogenase / delta 1-pyrroline-5-carboxylate dehydrogenase: putA.
- Glyoxylate <=> Glycolate. Glycolate + Acceptor <=> Glyoxylate + Reduced acceptor (R00476, EC 1.1.99.14). Catalysed by glycolate dehydrogenase FAD-linked subunit: LSQ66_01180; glycolate dehydrogenase FAD-binding subunit: glcE; glycolate dehydrogenase iron-sulfur subunit: glcF.
- Hydroxypyruvate <=> 2-Hydroxy-3-oxopropanoate (R01394, EC 5.3.1.22). Catalysed by hydroxypyruvate isomerase: hyi (LSQ66_05245).
- Glycine <=> L-2-Amino-3-oxobutanoic acid. Acetyl-CoA + Glycine <=> CoA + L-2-Amino-3-oxobutanoic acid (R00371, EC 2.3.1.29). Catalysed by glycine C-acetyltransferase: kbl (LSQ66_08570).
- Glycine <=> L-Threonine. L-Threonine <=> Glycine + Acetaldehyde (R00751, EC 4.1.2.48). Catalysed by threonine aldolase: ltaE (LSQ66_13425).
- Pyruvate <=> (S)-Lactate. (S)-Lactate + 2 Ferricytochrome c <=> Pyruvate + 2 Ferrocytochrome c + 2 H+ (R00196, EC 1.1.2.3). Catalysed by L-lactate dehydrogenase (cytochrome): LSQ66_07180.
- Acetate <=> Acetyl adenylate. ATP + Acetate <=> Diphosphate + Acetyl adenylate (R00316, EC 6.2.1.1). Catalysed by acetyl-CoA synthetase: acs.
- Acetyl adenylate <=> Acetyl-CoA. Acetyl adenylate + CoA <=> AMP + Acetyl-CoA (R00236, EC 6.2.1.1). Catalysed by acetyl-CoA synthetase: acs.
- Acetaldehyde <=> Acetate. Acetaldehyde + NAD+ + H2O <=> Acetate + NADH + H+ (R00710, EC 1.2.1.3). Catalysed by aldehyde dehydrogenase (NAD+): LSQ66_01920.
- (S)-Lactate <=> Lactoyl-CoA. Lactoyl-CoA + Propanoate <=> (S)-Lactate + Propanoyl-CoA (R01449, EC 2.8.3.1). Catalysed by propionate CoA-transferase: LSQ66_15815.
- Pyruvate <=> Acetyl-CoA. Pyruvate + CoA + NAD+ <=> Acetyl-CoA + CO2 + NADH + H+ (R00209, EC 1.2.1.104). Catalysed by pyruvate dehydrogenase E1 component: aceE (LSQ66_16280); dihydrolipoyl dehydrogenase: lpdA, LSQ66_22760; pyruvate dehydrogenase E2 component (dihydrolipoyllysine-residue acetyltransferase): aceF (LSQ66_16275).
- Pyruvate <=> L-Cysteine. L-Cysteine + H2O <=> Hydrogen sulfide + Pyruvate + Ammonia (R00782, EC 4.4.1.13). Catalysed by cysteine-S-conjugate beta-lyase: LSQ66_08000.
- L-Cystine <=> Thiocysteine. L-Cystine + H2O <=> Pyruvate + Ammonia + Thiocysteine (R02408, EC 4.4.1.13). Catalysed by cysteine-S-conjugate beta-lyase: LSQ66_08000.
- L-Cysteate <=> 3-Sulfopyruvate. L-Cysteate + 2-Oxoglutarate <=> 3-Sulfopyruvate + L-Glutamate (R02433, EC 2.6.1.1). Catalysed by aspartate aminotransferase: LSQ66_06970.
- D-Alanine <=> D-Alanyl-D-alanine. ATP + 2 D-Alanine <=> ADP + Orthophosphate + D-Alanyl-D-alanine (R01150, EC 6.3.2.4). Catalysed by D-alanine-D-alanine ligase: LSQ66_01600.
- Pyruvate <=> Mercaptopyruvate. Mercaptopyruvate + Thioredoxin <=> Hydrogen sulfide + Pyruvate + Thioredoxin disulfide (R03105, EC 2.8.1.2). Catalysed by thiosulfate/3-mercaptopyruvate sulfurtransferase: LSQ66_01115.
- L-Cysteine <=> D-Cysteine (R00903, EC 5.1.1.10). Catalysed by amino-acid racemase: LSQ66_17530.
- Pyruvate <=> Acetate. Pyruvate + Ubiquinone + H2O <=> Acetate + Ubiquinol + CO2 (R03145, EC 1.2.5.1). Catalysed by pyruvate dehydrogenase (quinone): LSQ66_16400.
- 3-Sulfinylpyruvate <=> 3-Sulfino-L-alanine. 3-Sulfino-L-alanine + 2-Oxoglutarate <=> 3-Sulfinylpyruvate + L-Glutamate (R02619, EC 2.6.1.1). Catalysed by aspartate aminotransferase: LSQ66_06970.
- L-Cysteine + [Enzyme]-cysteine <=> [Enzyme]-S-sulfanylcysteine. [Enzyme]-cysteine + L-Cysteine <=> [Enzyme]-S-sulfanylcysteine + L-Alanine (R07460, EC 2.8.1.7). Catalysed by cysteine desulfurase: LSQ66_13465, LSQ66_23400.
- Mercaptopyruvate <=> L-Cysteine. L-Cysteine + 2-Oxoglutarate <=> Mercaptopyruvate + Glutamate (R00896, EC 2.6.1.1). Catalysed by aspartate aminotransferase: LSQ66_06970.
- Phosphoenolpyruvate <=> Pyruvate. Nucleoside triphosphate + Pyruvate <=> NDP + Phosphoenolpyruvate (R02320, EC 2.7.1.40). Catalysed by pyruvate kinase: pyk.
- Oxaloacetate <=> L-Aspartate. L-Aspartate + H2O + Oxygen <=> Oxaloacetate + Ammonia + Hydrogen peroxide (R00357, EC 1.4.3.16). Catalysed by L-aspartate oxidase: nadB.
- Glyoxylate <=> Glycolate. Glycolate + NAD+ <=> Glyoxylate + NADH + H+ (R00717, EC 1.1.1.29). Catalysed by glycerate dehydrogenase: LSQ66_07225.
- 2-Oxoglutarate <=> Succinyl-CoA. 2-Oxoglutarate + CoA + NAD+ <=> Succinyl-CoA + CO2 + NADH + H+ (R08549, EC 1.2.1.105). Catalysed by 2-oxoglutarate dehydrogenase E1 component: LSQ66_13970; dihydrolipoyl dehydrogenase: lpdA, LSQ66_22760; 2-oxoglutarate dehydrogenase E2 component (dihydrolipoamide succinyltransferase): odhB.
- L-Glutamine <=> D-Glutamine (R00579, EC 5.1.1.10). Catalysed by amino-acid racemase: LSQ66_17530.
- (3S)-Citramalyl-CoA <=> (S)-2-Methylmalate. Succinyl-CoA + (S)-2-Methylmalate <=> Succinate + (3S)-Citramalyl-CoA (R03154, EC 2.8.3.22). Catalysed by itaconate CoA-transferase: LSQ66_05920.
- 2-Methylpropanoyl-CoA <=> 2-Methylprop-2-enoyl-CoA. 2-Methylpropanoyl-CoA + Acceptor <=> 2-Methylprop-2-enoyl-CoA + Reduced acceptor (R02661, EC 1.3.8.1, 1.3.8.7). Catalysed by butyryl-CoA dehydrogenase: LSQ66_22495; acyl-CoA dehydrogenase: LSQ66_03835, LSQ66_05925.
- 2-Methylprop-2-enoyl-CoA <=> (S)-3-Hydroxyisobutyryl-CoA. 2-Methylprop-2-enoyl-CoA + H2O <=> (S)-3-Hydroxyisobutyryl-CoA (R04224, EC 4.2.1.17). Catalysed by 3-hydroxyacyl-CoA dehydrogenase / enoyl-CoA hydratase / 3-hydroxybutyryl-CoA epimerase: LSQ66_02045.
- (S)-Methylmalonate semialdehyde <=> Propanoyl-CoA. (S)-Methylmalonate semialdehyde + CoA + NAD+ <=> Propanoyl-CoA + CO2 + NADH + H+ (R00935, EC 1.2.1.27). Catalysed by malonate-semialdehyde dehydrogenase (acetylating) / methylmalonate-semialdehyde dehydrogenase: LSQ66_01990.
- (S)-Methylmalonate semialdehyde <=> Methylmalonate. (S)-Methylmalonate semialdehyde + NAD+ + H2O <=> Methylmalonate + NADH + H+ (R03869, EC 1.2.1.3). Catalysed by aldehyde dehydrogenase (NAD+): LSQ66_01920.
- (S)-Methylmalonate semialdehyde <=> L-3-Aminoisobutanoate. L-Alanine + (S)-Methylmalonate semialdehyde <=> Pyruvate + L-3-Aminoisobutanoate (R04187, EC 2.6.1.18). Catalysed by beta-alanine--pyruvate transaminase: LSQ66_01980.
- 2-Methylpropanoyl-CoA <=> [Dihydrolipoyllysine-residue (2-methylpropanoyl)transferase] S-(2-methylpropanoyl)dihydrolipoyllysine. 2-Methylpropanoyl-CoA + Enzyme N6-(dihydrolipoyl)lysine <=> CoA + [Dihydrolipoyllysine-residue (2-methylpropanoyl)transferase] S-(2-methylpropanoyl)dihydrolipoyllysine (R02662, EC 2.3.1.168). Catalysed by 2-oxoisovalerate dehydrogenase E2 component (dihydrolipoyl transacylase): LSQ66_10145.
- (9Z,12Z,15Z)-Octadecatrienoic acid <=> Phosphatidylcholine. Phosphatidylcholine + H2O <=> 1-Acyl-sn-glycero-3-phosphocholine + (9Z,12Z,15Z)-Octadecatrienoic acid (R07859, EC 3.1.1.4). Catalysed by phospholipase A1/A2: LSQ66_09160.
- (9Z,12Z,15Z)-Octadecatrienoic acid <=> Phosphatidylcholine. Phosphatidylcholine + H2O <=> 2-Acyl-sn-glycero-3-phosphocholine + (9Z,12Z,15Z)-Octadecatrienoic acid (R07860, EC 3.1.1.32). Catalysed by phospholipase A1/A2: LSQ66_09160.
- D-Phenylalanine <=> Phenylpyruvate. D-Phenylalanine + H2O + Quinone <=> Phenylpyruvate + Ammonia + Hydroquinone (R01374, EC 1.4.5.1). Catalysed by D-amino-acid dehydrogenase: LSQ66_07005, LSQ66_22370.
- Phenylpyruvate <=> 2-Hydroxyphenylacetate. Phenylpyruvate + Oxygen <=> 2-Hydroxyphenylacetate + CO2 (R01372, EC 1.13.11.27). Catalysed by 4-hydroxyphenylpyruvate dioxygenase: hppD.
- 2-Phenylacetamide <=> Phenylacetic acid. 2-Phenylacetamide + H2O <=> Phenylacetic acid + Ammonia (R02540, EC 3.5.1.4). Catalysed by amidase: LSQ66_12515.
- 3-Fumarylpyruvate <=> Fumarate + Pyruvate. 3-Fumarylpyruvate + H2O <=> Fumarate + Pyruvate (R01085, EC 3.7.1.20). Catalysed by fumarylpyruvate hydrolase: LSQ66_14395.
- Mandelonitrile <=> Prunasin. Prunasin + H2O <=> Mandelonitrile + D-Glucose (R02558, EC 3.2.1.21). Catalysed by beta-glucosidase: LSQ66_03600, LSQ66_10120, LSQ66_12130, LSQ66_19340, LSQ66_19620; beta-glucosidase: LSQ66_07970, LSQ66_16260, LSQ66_19625.
- Prunasin <=> Amygdalin. Prunasin + D-Glucose <=> Amygdalin + H2O (R02985, EC 3.2.1.21). Catalysed by beta-glucosidase: LSQ66_03600, LSQ66_10120, LSQ66_12130, LSQ66_19340, LSQ66_19620; beta-glucosidase: LSQ66_07970, LSQ66_16260, LSQ66_19625.
- Quercetin <=> Isoquercitrin. Isoquercitrin + H2O <=> Quercetin + beta-D-Glucose (R13065, EC 3.2.1.21). Catalysed by beta-glucosidase: LSQ66_03600, LSQ66_10120, LSQ66_12130, LSQ66_19340, LSQ66_19620; beta-glucosidase: LSQ66_07970, LSQ66_16260, LSQ66_19625.
- Itaconate <=> Itaconyl-CoA. ATP + Itaconate + CoA <=> ADP + Orthophosphate + Itaconyl-CoA (R02404, EC 6.2.1.5). Catalysed by succinyl-CoA synthetase alpha subunit: sucD; succinyl-CoA synthetase beta subunit: sucC.
- Itaconate <=> Itaconyl-CoA. Succinyl-CoA + Itaconate <=> Succinate + Itaconyl-CoA (R02407, EC 2.8.3.-). Catalysed by itaconate CoA-transferase: LSQ66_05920.
- Glycerone phosphate <=> Methylglyoxal. Glycerone phosphate <=> Methylglyoxal + Orthophosphate (R01016, EC 4.2.3.3). Catalysed by methylglyoxal synthase: LSQ66_16845.
- D-Fructose 6-phosphate <=> D-Fructose 1,6-bisphosphate. Diphosphate + D-Fructose 6-phosphate <=> Orthophosphate + D-Fructose 1,6-bisphosphate (R00764, EC 2.7.1.90). Catalysed by ATP-dependent phosphofructokinase / diphosphate-dependent phosphofructokinase: LSQ66_18960.
- GTP <=> Guanosine 3'-diphosphate 5'-triphosphate. ATP + GTP <=> AMP + Guanosine 3'-diphosphate 5'-triphosphate (R00429, EC 2.7.6.5). Catalysed by GTP pyrophosphokinase: LSQ66_10890; GTP diphosphokinase / guanosine-3',5'-bis(diphosphate) 3'-diphosphatase: LSQ66_15505.
- Guanosine 3'-diphosphate 5'-triphosphate <=> Guanosine 3',5'-bis(diphosphate). Guanosine 3'-diphosphate 5'-triphosphate + H2O <=> Guanosine 3',5'-bis(diphosphate) + Orthophosphate (R03409, EC 3.6.1.11, 3.6.1.40). Catalysed by exopolyphosphatase / guanosine-5'-triphosphate,3'-diphosphate pyrophosphatase: LSQ66_05985.
- Guanosine 3',5'-bis(diphosphate) <=> GDP. Guanosine 3',5'-bis(diphosphate) + H2O <=> GDP + Diphosphate (R00336, EC 3.1.7.2). Catalysed by GTP diphosphokinase / guanosine-3',5'-bis(diphosphate) 3'-diphosphatase: LSQ66_15505.
- GDP <=> GTP. GTP + Pyruvate <=> GDP + Phosphoenolpyruvate (R00430, EC 2.7.1.40). Catalysed by pyruvate kinase: pyk.
- GTP <=> 3',5'-Cyclic GMP. GTP <=> 3',5'-Cyclic GMP + Diphosphate (R00434, EC 4.6.1.1). Catalysed by adenylate cyclase: LSQ66_07420, LSQ66_14510, LSQ66_17025.
- Guanine <=> GMP. GMP + Diphosphate <=> Guanine + 5-Phospho-alpha-D-ribose 1-diphosphate (R01229, EC 2.4.2.8). Catalysed by hypoxanthine phosphoribosyltransferase: LSQ66_21490.
- Xanthine <=> Xanthosine 5'-phosphate. Xanthosine 5'-phosphate + Diphosphate <=> Xanthine + 5-Phospho-alpha-D-ribose 1-diphosphate (R02142, EC 2.4.2.8). Catalysed by hypoxanthine phosphoribosyltransferase: LSQ66_21490.
- Xanthosine 5'-phosphate <=> Xanthosine. Xanthosine 5'-phosphate + H2O <=> Xanthosine + Orthophosphate (R02719, EC 3.1.3.5). Catalysed by 5'-nucleotidase: LSQ66_01825; 5'/3'-nucleotidase: surE.
- Xanthosine <=> Xanthine. Xanthosine + Orthophosphate <=> Xanthine + alpha-D-Ribose 1-phosphate (R02297, EC 2.4.2.1). Catalysed by purine-nucleoside phosphorylase: xapA.
- dGTP <=> dGMP. dGTP + H2O <=> dGMP + Diphosphate (R01855, EC 3.6.1.-). Catalysed by XTP/dITP diphosphohydrolase: rdgB (LSQ66_15450).
- dGTP <=> Deoxyguanosine. dGTP + H2O <=> Deoxyguanosine + Triphosphate (R01856, EC 3.1.5.1). Catalysed by dGTPase: LSQ66_23965.
- Deoxyguanosine <=> dGMP. dGMP + H2O <=> Deoxyguanosine + Orthophosphate (R01968, EC 3.1.3.5, 3.1.3.89). Catalysed by 5'-nucleotidase: LSQ66_01825; 5'/3'-nucleotidase: surE; 5'-nucleotidase: LSQ66_11265.
- Deoxyguanosine <=> Guanine. Deoxyguanosine + Orthophosphate <=> Guanine + 2-Deoxy-D-ribose 1-phosphate (R01969, EC 2.4.2.1). Catalysed by purine-nucleoside phosphorylase: xapA.
- Dihydrofolate <=> Folate. Dihydrofolate + NAD+ <=> Folate + NADH + H+ (R02235, EC 1.5.1.3). Catalysed by dihydrofolate reductase: LSQ66_08245.
- Folate <=> Tetrahydrofolate. Tetrahydrofolate + 2 NAD+ <=> Folate + 2 NADH + 2 H+ (R00937, EC 1.5.1.3). Catalysed by dihydrofolate reductase: LSQ66_08245.
- Tetrahydrofolate <=> 10-Formyltetrahydrofolate. 10-Formyltetrahydrofolate + H2O <=> Formate + Tetrahydrofolate (R00944, EC 3.5.1.10). Catalysed by formyltetrahydrofolate deformylase: purU (LSQ66_05365).
- Folinic acid <=> 5,10-Methenyltetrahydrofolate. ATP + Folinic acid + H+ <=> ADP + Orthophosphate + 5,10-Methenyltetrahydrofolate (R02301, EC 6.3.3.2). Catalysed by 5-formyltetrahydrofolate cyclo-ligase: LSQ66_20415.
- Tetrahydrofolate <=> 10-Formyltetrahydrofolate. L-Methionyl-tRNA + 10-Formyltetrahydrofolate <=> Tetrahydrofolate + N-Formylmethionyl-tRNA (R03940, EC 2.1.2.9). Catalysed by methionyl-tRNA formyltransferase: fmt (LSQ66_00765).
- Tetrahydrofolate <=> 5,10-Methenyltetrahydrofolate. 5'-Phosphoribosylglycinamide + 5,10-Methenyltetrahydrofolate + H2O <=> 5'-Phosphoribosyl-N-formylglycinamide + Tetrahydrofolate (R04326, EC 2.1.2.2). Catalysed by phosphoribosylglycinamide formyltransferase 1: purN.
- Folate <=> Tetrahydrofolate. Tetrahydrofolate + 2 NADP+ <=> Folate + 2 NADPH + 2 H+ (R00940, EC 1.5.1.3). Catalysed by dihydrofolate reductase: LSQ66_08245.
- Dihydrofolate <=> Folate. Dihydrofolate + NADP+ <=> Folate + NADPH + H+ (R02236, EC 1.5.1.3). Catalysed by dihydrofolate reductase: LSQ66_08245.
- L-Methionine <=> Methanethiol. O-Acetyl-L-homoserine + Methanethiol <=> L-Methionine + Acetate (R00651, EC 2.5.1.49). Catalysed by O-acetylhomoserine (thiol)-lyase: LSQ66_08340, LSQ66_14605.
- Thiosulfate <=> Sulfite. Thiosulfate + Cyanide ion <=> Sulfite + Thiocyanate (R01931, EC 2.8.1.1). Catalysed by thiosulfate/3-mercaptopyruvate sulfurtransferase: LSQ66_01115.
- P1,P4-Bis(5'-adenosyl)tetraphosphate <=> ADP. P1,P4-Bis(5'-adenosyl)tetraphosphate + H2O <=> 2 ADP (R00125, EC 3.6.1.41). Catalysed by bis(5'-nucleosyl)-tetraphosphatase (symmetrical): LSQ66_17780.
- AMP <=> Adenine. AMP + H2O <=> Adenine + D-Ribose 5-phosphate (R00182, EC 3.2.2.4). Catalysed by AMP nucleosidase: LSQ66_11685; pyrimidine/purine-5'-nucleotide nucleosidase: ppnN (LSQ66_08060).
- AMP <=> Adenosine. ATP + Adenosine <=> ADP + AMP (R00185, EC 2.7.1.20). Catalysed by adenosine kinase: LSQ66_17950.
- Adenosine <=> Adenine. Adenosine + Orthophosphate <=> Adenine + alpha-D-Ribose 1-phosphate (R01561, EC 2.4.2.1). Catalysed by purine-nucleoside phosphorylase: xapA; purine-nucleoside/S-methyl-5'-thioadenosine phosphorylase / adenosine deaminase: pgeF.
- ATP <=> 3',5'-Cyclic AMP. ATP <=> 3',5'-Cyclic AMP + Diphosphate (R00089, EC 4.6.1.1). Catalysed by adenylate cyclase: LSQ66_07420, LSQ66_14510, LSQ66_17025.
- dATP <=> dADP. dATP + Pyruvate <=> dADP + Phosphoenolpyruvate (R01138, EC 2.7.1.40). Catalysed by pyruvate kinase: pyk.
- dADP <=> dAMP. ATP + dAMP <=> ADP + dADP (R01547, EC 2.7.4.3). Catalysed by adenylate kinase: adk.
- dAMP <=> Deoxyadenosine. dAMP + H2O <=> Deoxyadenosine + Orthophosphate (R02088, EC 3.1.3.5, 3.1.3.89). Catalysed by 5'-nucleotidase: LSQ66_01825; 5'/3'-nucleotidase: surE; 5'-nucleotidase: LSQ66_11265.
- Deoxyadenosine <=> Deoxyinosine. Deoxyadenosine + H2O <=> Deoxyinosine + Ammonia (R02556, EC 3.5.4.4). Catalysed by adenosine deaminase: LSQ66_01815.
- Deoxyadenosine <=> Adenine. Deoxyadenosine + Orthophosphate <=> Adenine + 2-Deoxy-D-ribose 1-phosphate (R02557, EC 2.4.2.1). Catalysed by purine-nucleoside phosphorylase: xapA.
- Methanesulfonic acid <=> Sulfite. Methanesulfonic acid + Reduced FMN + Oxygen <=> FMN + Sulfite + H2O + Formaldehyde (R10206, EC 1.14.14.34, 1.14.14.5). Catalysed by FMN reductase: ssuE (LSQ66_11320); alkanesulfonate monooxygenase: ssuD (LSQ66_11310).
- Methanethiol <=> Dimethyl sulfide. S-Adenosyl-L-methionine + Methanethiol <=> S-Adenosyl-L-homocysteine + Dimethyl sulfide (R11546, EC 2.1.1.334). Catalysed by methanethiol S-methyltransferase: LSQ66_15985.
- L-Methionine <=> L-Methionine S-oxide. L-Methionine + Thioredoxin disulfide + H2O <=> L-Methionine S-oxide + Thioredoxin (R02025, EC 1.8.4.14). Catalysed by L-methionine (R)-S-oxide reductase: LSQ66_14800.
- Cob(I)yrinate a,c diamide <=> Adenosyl cobyrinate a,c diamide. Cob(I)yrinate a,c diamide + ATP <=> Adenosyl cobyrinate a,c diamide + Triphosphate (R05220, EC 2.5.1.17). Catalysed by cob(I)alamin adenosyltransferase: LSQ66_01175; cob(I)alamin adenosyltransferase: cobO.
- Hypoxanthine <=> Adenine. Adenine + H2O <=> Hypoxanthine + Ammonia (R01244, EC 3.5.4.2). Catalysed by adenine deaminase: LSQ66_15845.
- Hypoxanthine <=> Deoxyinosine. Deoxyinosine + Orthophosphate <=> Hypoxanthine + 2-Deoxy-D-ribose 1-phosphate (R02748, EC 2.4.2.1). Catalysed by purine-nucleoside phosphorylase: xapA.
- IMP <=> Hypoxanthine. IMP + Diphosphate <=> Hypoxanthine + 5-Phospho-alpha-D-ribose 1-diphosphate (R01132, EC 2.4.2.8). Catalysed by hypoxanthine phosphoribosyltransferase: LSQ66_21490.
- Dimethylallyl diphosphate <=> tRNA containing 6-isopentenyladenosine. Dimethylallyl diphosphate + tRNA adenine <=> Diphosphate + tRNA containing 6-isopentenyladenosine (R01122, EC 2.5.1.75). Catalysed by tRNA dimethylallyltransferase: miaA (LSQ66_17490).
- 3-Methyl-2-oxobutanoic acid <=> L-Valine. L-Valine + Pyruvate <=> 3-Methyl-2-oxobutanoic acid + L-Alanine (R01215, EC 2.6.1.66). Catalysed by alanine-synthesizing transaminase: LSQ66_14450.
- 3-Methyl-2-oxobutanoic acid <=> [Dihydrolipoyllysine-residue (2-methylpropanoyl)transferase] S-(2-methylpropanoyl)dihydrolipoyllysine. 3-Methyl-2-oxobutanoic acid + Enzyme N6-(lipoyl)lysine <=> [Dihydrolipoyllysine-residue (2-methylpropanoyl)transferase] S-(2-methylpropanoyl)dihydrolipoyllysine + CO2 (R01701, EC 1.2.4.4). Catalysed by 2-oxoisovalerate dehydrogenase E1 component subunit alpha: LSQ66_10155; 2-oxoisovalerate dehydrogenase E1 component subunit beta: LSQ66_10150.
- 2-Oxobutanoate <=> 2-(alpha-Hydroxypropyl)thiamine diphosphate. 2-Oxobutanoate + Thiamin diphosphate <=> 2-(alpha-Hydroxypropyl)thiamine diphosphate + CO2 (R10996, EC 1.2.4.4). Catalysed by 2-oxoisovalerate dehydrogenase E1 component subunit alpha: LSQ66_10155; 2-oxoisovalerate dehydrogenase E1 component subunit beta: LSQ66_10150.
- 2-(alpha-Hydroxypropyl)thiamine diphosphate <=> Enzyme N6-(S-propyldihydrolipoyl)lysine. 2-(alpha-Hydroxypropyl)thiamine diphosphate + Enzyme N6-(lipoyl)lysine <=> Enzyme N6-(S-propyldihydrolipoyl)lysine + Thiamin diphosphate (R10997, EC 1.2.4.4). Catalysed by 2-oxoisovalerate dehydrogenase E1 component subunit alpha: LSQ66_10155; 2-oxoisovalerate dehydrogenase E1 component subunit beta: LSQ66_10150.
- (S)-3-Methyl-2-oxopentanoic acid <=> [Dihydrolipoyllysine-residue (2-methylpropanoyl)transferase] S-(2-methylbutanoyl)dihydrolipoyllysine. (S)-3-Methyl-2-oxopentanoic acid + Enzyme N6-(lipoyl)lysine <=> [Dihydrolipoyllysine-residue (2-methylpropanoyl)transferase] S-(2-methylbutanoyl)dihydrolipoyllysine + CO2 (R04225, EC 1.2.4.4). Catalysed by 2-oxoisovalerate dehydrogenase E1 component subunit alpha: LSQ66_10155; 2-oxoisovalerate dehydrogenase E1 component subunit beta: LSQ66_10150.
- (S)-2-Methylbutanoyl-CoA <=> [Dihydrolipoyllysine-residue (2-methylpropanoyl)transferase] S-(2-methylbutanoyl)dihydrolipoyllysine. (S)-2-Methylbutanoyl-CoA + Enzyme N6-(dihydrolipoyl)lysine <=> CoA + [Dihydrolipoyllysine-residue (2-methylpropanoyl)transferase] S-(2-methylbutanoyl)dihydrolipoyllysine (R03174, EC 2.3.1.168). Catalysed by 2-oxoisovalerate dehydrogenase E2 component (dihydrolipoyl transacylase): LSQ66_10145.
- D-Fructose <=> D-Fructose 6-phosphate. ATP + D-Fructose <=> ADP + D-Fructose 6-phosphate (R00760, EC 2.7.1.4). Catalysed by fructokinase: LSQ66_17510, LSQ66_19735, LSQ66_19750.
- D-Fructose 1-phosphate <=> Glycerone phosphate. D-Fructose 1-phosphate <=> Glycerone phosphate + D-Glyceraldehyde (R02568, EC 4.1.2.13). Catalysed by fructose-bisphosphate aldolase, class II: fba.
- D-Mannose <=> D-Mannose 6-phosphate. Protein N(pi)-phospho-L-histidine + D-Mannose <=> Protein histidine + D-Mannose 6-phosphate (R02630, EC 2.7.1.191). Catalysed by mannose PTS system EIIA component: LSQ66_00535.
- alpha-D-Glucose <=> beta-D-Glucose (R01602, EC 5.1.3.3). Catalysed by aldose 1-epimerase: LSQ66_11655, LSQ66_12110, LSQ66_18585.
- beta-D-Glucose <=> beta-D-Glucose 6-phosphate. ATP + beta-D-Glucose <=> ADP + beta-D-Glucose 6-phosphate (R01600, EC 2.7.1.2). Catalysed by glucokinase: LSQ66_02530, LSQ66_16430.
- CTP <=> CMP. CTP + H2O <=> CMP + Diphosphate (R00515, EC 3.6.1.-). Catalysed by nucleoside triphosphate pyrophosphatase: LSQ66_16890.
- CMP <=> Cytosine. CMP + H2O <=> Cytosine + D-Ribose 5-phosphate (R00510, EC 3.2.2.10). Catalysed by pyrimidine/purine-5'-nucleotide nucleosidase: ppnN.
- CMP <=> Cytidine. CMP + H2O <=> Cytidine + Orthophosphate (R00511, EC 3.1.3.5). Catalysed by 5'-nucleotidase: LSQ66_01825; 5'/3'-nucleotidase: surE.
- Cytidine <=> Uridine. Cytidine + H2O <=> Uridine + Ammonia (R01878, EC 3.5.4.5). Catalysed by cytidine deaminase: LSQ66_01930.
- Uracil <=> Cytosine. Cytosine + H2O <=> Uracil + Ammonia (R00974, EC 3.5.4.1). Catalysed by cytosine/creatinine deaminase: LSQ66_16545.
- Uracil <=> Pseudouridine 5'-phosphate. Uracil + D-Ribose 5-phosphate <=> Pseudouridine 5'-phosphate + H2O (R01055, EC 4.2.1.70). Catalysed by pseudouridylate synthase: LSQ66_01895.
- CMP <=> Cytidine. ATP + Cytidine <=> ADP + CMP (R00513, EC 2.7.1.48). Catalysed by uridine kinase: udk (LSQ66_12165).
- CMP <=> Cytidine. UTP + Cytidine <=> UDP + CMP (R00516). Catalysed by uridine kinase: udk.
- CMP <=> Cytidine. GTP + Cytidine <=> GDP + CMP (R00517, EC 2.7.1.48). Catalysed by uridine kinase: udk.
- CMP <=> Cytidine. dATP + Cytidine <=> dADP + CMP (R01548). Catalysed by uridine kinase: udk.
- CMP <=> Cytidine. dGTP + Cytidine <=> dGDP + CMP (R02091). Catalysed by uridine kinase: udk.
- CMP <=> Cytidine. dCTP + Cytidine <=> dCDP + CMP (R02371). Catalysed by uridine kinase: udk.
- CMP <=> Cytidine. dUTP + Cytidine <=> dUDP + CMP (R02372). Catalysed by uridine kinase: udk.
- CDP <=> CMP. ATP + CMP <=> ADP + CDP (R00512, EC 2.7.4.25). Catalysed by CMP/dCMP kinase: cmk (LSQ66_03475).
- dCTP <=> dCMP. dCTP + H2O <=> dCMP + Diphosphate (R01668, EC 3.6.1.12). Catalysed by dCTP diphosphatase: LSQ66_24600.
- dCTP <=> dUTP. dCTP + H2O <=> dUTP + Ammonia (R02325, EC 3.5.4.13). Catalysed by dCTP deaminase: dcd (LSQ66_08180).
- dUDP <=> dUMP. ATP + dUMP <=> ADP + dUDP (R02098, EC 2.7.4.9). Catalysed by dTMP kinase: tmk.
- L-Pipecolate <=> Delta1-Piperideine-2-carboxylate. L-Pipecolate + NAD+ <=> Delta1-Piperideine-2-carboxylate + NADH + H+ (R02201, EC 1.5.1.1). Catalysed by 1-piperideine-2-carboxylate/1-pyrroline-2-carboxylate reductase [NAD(P)H]: LSQ66_19835.
- L-Serine <=> D-Serine (R00589, EC 5.1.1.10). Catalysed by amino-acid racemase: LSQ66_17530.
- L-Serine <=> Dehydroalanine. L-Serine <=> Dehydroalanine + H2O (R00590, EC 4.3.1.17). Catalysed by L-serine dehydratase: LSQ66_08580.
- L-Serine <=> L-Cysteine. L-Serine + Hydrogen sulfide <=> L-Cysteine + H2O (R00891, EC 4.2.1.22). Catalysed by cystathionine beta-synthase: LSQ66_17155.
- L-Serine <=> 5,10-Methylenetetrahydromethanopterin. L-Serine + 5,6,7,8-Tetrahydromethanopterin <=> 5,10-Methylenetetrahydromethanopterin + Glycine + H2O (R09099, EC 2.1.2.1). Catalysed by glycine hydroxymethyltransferase: LSQ66_04765.
- D-Glycerate <=> 2-Hydroxy-3-oxopropanoate. D-Glycerate + NAD+ <=> 2-Hydroxy-3-oxopropanoate + NADH + H+ (R01745, EC 1.1.1.60). Catalysed by 2-hydroxy-3-oxopropionate reductase: LSQ66_20065.
